Taurine and hypotaurine metabolism - Streptomyces sp. Mg1
KEGG pathway strm00430
Organism: Streptomyces sp. Mg1 (Prokaryotes > Bacteria > Actinomycetota > Streptomyces)
Genes are placed on KEGG's reference pathway by orthology. The organism may not use every step.
Class: Metabolism > Metabolism of other amino acids

Phosphate acetyltransferase-acetate kinase pathway, acetyl-CoA => acetate (module M00579, complete in this genome)
Step 1: Acetyl-CoA <=> Acetyl phosphate. Acetyl-CoA + Orthophosphate <=> CoA + Acetyl phosphate (R00230, EC 2.3.1.8). Catalysed by phosphate acetyltransferase: M444_23820.
Step 2: Acetyl phosphate <=> Acetate. ATP + Acetate <=> ADP + Acetyl phosphate (R00315, EC 2.7.2.1). Catalysed by acetate kinase: M444_23815.

Further reactions
L-Cysteate => Taurine. L-Cysteate <=> Taurine + CO2 (R01682, EC 4.1.1.15). Catalysed by glutamate decarboxylase: M444_30780.
2-Oxoglutarate + Taurine => L-Glutamate + Sulfoacetaldehyde. Taurine + 2-Oxoglutarate <=> Sulfoacetaldehyde + L-Glutamate (R01684, EC 2.6.1.55). Catalysed by taurine---2-oxoglutarate transaminase: M444_18345, M444_18970.
L-Glutamate => 2-Oxoglutarate. L-Glutamate + NAD+ + H2O <=> 2-Oxoglutarate + Ammonia + NADH + H+ (R00243, EC 1.4.1.2). Catalysed by glutamate dehydrogenase: M444_14120.
Taurine => 5-L-Glutamyl-taurine. (5-L-Glutamyl)-peptide + Taurine <=> Peptide + 5-L-Glutamyl-taurine (R01687, EC 2.3.2.2). Catalysed by gamma-glutamyltranspeptidase / glutathione hydrolase: M444_27420.
L-Alanine <=> Pyruvate. L-Alanine + NAD+ + H2O <=> Pyruvate + Ammonia + NADH + H+ (R00396, EC 1.4.1.1). Catalysed by alanine dehydrogenase: M444_09205.
3-Sulfino-L-alanine => Hypotaurine. 3-Sulfino-L-alanine <=> Hypotaurine + CO2 (R02466, EC 4.1.1.15). Catalysed by glutamate decarboxylase: M444_30780.

Compounds on the reference map, across all species
Pyruvate; Acetyl-CoA; L-Glutamate; 2-Oxoglutarate; Acetate; L-Alanine; Acetaldehyde; Sulfite; L-Cysteine; Acetyl phosphate; Taurine; L-Cysteate; Hypotaurine; Sulfoacetaldehyde; 3-Sulfino-L-alanine; Cysteamine; Taurocyamine; N-Phosphotaurocyamine; Taurocholate; 2-Hydroxyethanesulfonate; 5-L-Glutamyl-taurine; Aminoacetaldehyde; Sulfoacetate; Sulfoacetyl-CoA

Modules complete in this genome
Phosphate acetyltransferase-acetate kinase pathway, acetyl-CoA => acetate (M00579)

Related pathways
Cysteine and methionine metabolism; Cyanoamino acid metabolism; Glutathione metabolism; Pyruvate metabolism; Sulfur metabolism
